AGORA2 Acinetobacter baumannii AB 2008 15 71: Aminosugar metabolism
Organism: Acinetobacter baumannii AB 2008 15 71
7 reactions and 8 genes.

1. Glutamine-Fructose-6-Phosphate Transaminase (GF6PTA), EC 2.6.1.16
   D-Fructose 6-phosphate + L-glutamine => D-Glucosamine 6-phosphate + L-glutamate  (cytosol)
   Genes: 1221260.3.3264.peg

2. UDP-N-Acetylglucosamine Diphosphorylase (UAGDP), EC 2.7.7.23
   N-Acetyl-D-glucosamine 1-phosphate + H+ + UTP => Diphosphate + UDP-N-acetyl-alpha-D-glucosamine(2-)  (cytosol)
   Genes: 1221260.3.3263_5_4.peg

3. UDP-N-acetylglucosamine 2-epimerase (UAG2E), EC 5.1.3.14
   UDP-N-acetyl-alpha-D-glucosamine(2-) <=> UDP-N-acetyl-D-mannosamine  (cytosol)
   Genes: Acinetobacter_baumannii_AB_2008_15_71__.RAST.CDS.1991

4. UDP-N-acetyl-D-glucosamine 2-epimerase (Hydrolysis) (UAG2EMA), EC 3.2.1.183, 5.1.3.14, 5.1.3.7
   H2O + UDP-N-acetyl-alpha-D-glucosamine(2-) <=> N-acetyl-D-mannosamine + H+ + UDP  (cytosol)
   Genes: Acinetobacter_baumannii_AB_2008_15_71__.RAST.CDS.1991

5. UDP-N-Acetylglucosamine 4-Epimerase (UAG4E), EC 5.1.3.7
   UDP-N-acetyl-alpha-D-glucosamine(2-) <=> UDP-N-acetyl-D-galactosamine(2-)  (cytosol)
   Genes: Acinetobacter_baumannii_AB_2008_15_71__.RAST.CDS.837 or Acinetobacter_baumannii_AB_2008_15_71__.RAST.CDS.848 or Acinetobacter_baumannii_AB_2008_15_71__.RAST.CDS.367

6. UDP-N-acetylglucosamine acyltransferase (UAGAAT), EC 2.3.1.129
   (R)-3-Hydroxytetradecanoyl-[acyl-carrier protein] + UDP-N-acetyl-alpha-D-glucosamine(2-) <=> acyl carrier protein + UDP-3-O-(3-hydroxytetradecanoyl)-N-acetylglucosamine  (cytosol)
   Genes: Acinetobacter_baumannii_AB_2008_15_71__.RAST.CDS.342

7. UDP-N-acetylglucosamine 1-carboxyvinyltransferase (EC 2.5.1.7) (UAGCVT_r)
   Phosphoenolpyruvate + UDP-N-acetyl-alpha-D-glucosamine(2-) <=> phosphate + UDP-N-acetyl-3-O-(1-carboxyvinyl)-D-glucosamine  (cytosol)
   Genes: Acinetobacter_baumannii_AB_2008_15_71__.RAST.CDS.1208

Genes: 1221260.3.3264.peg, Acinetobacter_baumannii_AB_2008_15_71__.RAST.CDS.1991, Acinetobacter_baumannii_AB_2008_15_71__.RAST.CDS.837, Acinetobacter_baumannii_AB_2008_15_71__.RAST.CDS.848, Acinetobacter_baumannii_AB_2008_15_71__.RAST.CDS.367, Acinetobacter_baumannii_AB_2008_15_71__.RAST.CDS.342, Acinetobacter_baumannii_AB_2008_15_71__.RAST.CDS.1208, 1221260.3.3263_5_4.peg